Pathway: Aminobenzoate degradation - Bacillus subtilis subsp. subtilis RO-NN-1
KEGG pathway bsr00627
Organism: Bacillus subtilis subsp. subtilis RO-NN-1 (Prokaryotes > Bacteria > Bacilli > Bacillus)
The steps and any description are KEGG's general ones. This genome's genes are matched to them by orthology.
Class: Metabolism > Xenobiotics biodegradation and metabolism

Reactions
Benzoyl phosphate => Benzoate. Benzoyl phosphate + H2O <=> Benzoate + Orthophosphate (R01421, EC 3.6.1.7). Catalysed by acylphosphatase: I33_0862.
Parathion => Paraoxon. Parathion + [Reduced NADPH---hemoprotein reductase] + Oxygen <=> Paraoxon + [Oxidized NADPH---hemoprotein reductase] + Sulfur + H2O (R05259, EC 1.14.14.1). Catalysed by cytochrome P450 / NADPH-cytochrome P450 reductase: I33_0816, I33_2757.
Phenol => 4-Hydroxybenzoate. 4-Hydroxybenzoate <=> Phenol + CO2 (R01238, EC 4.1.1.61). Catalysed by vanillate/4-hydroxybenzoate decarboxylase subunit C: ubiD (I33_0416); flavin prenyltransferase: I33_0415; vanillate/4-hydroxybenzoate decarboxylase subunit D: I33_0417.
3-Hydroxy-5-oxohexanoate => 3-Hydroxy-5-oxohexanoyl-CoA. 3-Hydroxy-5-oxohexanoate + Acetyl-CoA <=> 3-Hydroxy-5-oxohexanoyl-CoA + Acetate (R07832, EC 2.8.3.8). Catalysed by acetate CoA/acetoacetate CoA-transferase alpha subunit: I33_2216; acetate CoA/acetoacetate CoA-transferase beta subunit: I33_2215.

Compounds on the reference map, across all species
Catechol; Anthranilate; Phenol; 4-Hydroxybenzoate; Benzoate; 2,3-Dihydroxybenzoate; 3,4-Dihydroxybenzoate; Benzaldehyde; Aniline; p-Benzoquinone; Benzoyl-CoA; Hydroquinone; 4-Aminobenzoate; 3-Hydroxyanthranilate; 4-Hydroxybenzaldehyde; 4-Hydroxy-3-methoxy-benzaldehyde; 4-Nitrophenol; Crotonoyl-CoA; 1,2,3-Trihydroxybenzene; (S)-3-Hydroxybutanoyl-CoA; Gallate; o-Methoxyphenol; (R)-Mandelate; (S)-Mandelate; 2-Aminophenol; alpha-Oxo-benzeneacetic acid; Phloroglucinol; 2-Maleylacetate; 4-Nitrocatechol; Anthraniloyl-CoA; 4-Hydroxyaniline; Hydroxylaminobenzene; Phenolic phosphate; Benzene-1,2,4-triol; 4-Hydroxybenzoyl-CoA; (S)-4-Hydroxymandelate; 4-Nitrophenyl phosphate; 4-Hydroxyphenylglyoxylate; 2-Pyrone-4,6-dicarboxylate; 2-Aminomuconate semialdehyde; (1E)-4-Oxobut-1-ene-1,2,4-tricarboxylate; 4-Carboxy-2-hydroxymuconate semialdehyde; 2-Amino-5-oxocyclohex-1-enecarbonyl-CoA; 3-O-Methylgallate; Benzoyl phosphate; Vanillyl alcohol; 4-Aminobenzenesulfonate; Terephthalate; Parathion; Aminoparathion; Paraoxon; Diethylthiophosphoric acid; Diethylphosphoric acid; Vanillate; 4-Carboxy-4'-sulfoazobenzene; 4-Sulfocatechol; 3-Sulfomuconate; 4-Sulfolactone; Dihydrophloroglucinol; Nitrobenzene; Nitrosobenzene; 2-Hydroxy-1,4-benzoquinone; (R)-Mandelamide; 1,4-Cyclohexanedione; Benzonitrile; Benzamide; Syringic acid; 3-Nitrophenol; 3-Hydroxyaminophenol; Aminohydroquinone; Phenylboronic acid; o-Nitrobenzoate; o-Hydroxylaminobenzoate; Cyclopropanecarboxylate; Cyclopropanecarboxyl-CoA; 3-Hydroxy-5-oxohexanoate; 3-Hydroxy-5-oxohexanoyl-CoA; Thiobenzamide; Thiobenzamide S-oxide; Thiobenzamide S,S-dioxide; 5-Carboxyvanillic acid; 4-Carboxy-2-hydroxy-6-methoxy-6-oxohexa-2,4-dienoate; 5,5'-Dehydrodivanillate; 2,2',3-Trihydroxy-3'-methoxy-5,5'-dicarboxybiphenyl; 4-[2-(5-Carboxy-2-hydroxy-3-methoxyphenyl)-2-oxoethylidene]-2-hydroxy-2-pentenedioate; 4-Aminocatechol

Related pathways
Chlorocyclohexane and chlorobenzene degradation; Benzoate degradation; Tryptophan metabolism
